One subsystem of EMBL GEMs Allobaculum stercoricanis DSM 13633, a genome-scale metabolic model of Allobaculum stercoricanis DSM 13633: 25 reactions and 6 genes.
The model file names no subsystems; reactions are grouped by the subsystem or pathway that their identifiers have in BiGG, VMH, KEGG or MetaCyc, so a group may be only a fragment of its pathway.

- Acetaldehyde [extracellular space] <-> Acetaldehyde [cytosol]. Acetaldehyde reversible transport, spontaneous (no gene).
- D Arabinose [extracellular space] <-> D Arabinose [cytosol]. D arabinose reversible transport, no gene assigned.
- Butyrate (n-C4:0) [extracellular space] + H+ [extracellular space] <-> Butyrate (n-C4:0) [cytosol] + H+ [cytosol]. Butyrate transport via proton symport, reversible, no gene assigned.
- Benzoate [extracellular space] <-> Benzoate [cytosol]. Benzoate transport (diffusion), spontaneous (no gene).
- CO2 [extracellular space] <-> CO2 [cytosol]. CO2 transporter via diffusion, spontaneous (no gene).
- H+ [extracellular space] + D-Lactate [extracellular space] <-> H+ [cytosol] + D-Lactate [cytosol]. D lactate transport via proton symport, encoded by ALLST_RS0100485 [WP_019892007_1].
- Ethanolamine [extracellular space] <-> Ethanolamine [cytosol]. Ethanolamine transport via diffusion  extracellular, no gene assigned.
- D-Glucose [extracellular space] + H+ [extracellular space] -> D-Glucose [cytosol] + H+ [cytosol]. D-glucose transport in via proton symport, encoded by WP_026472761.1.
- D-Glyceraldehyde [extracellular space] <-> D-Glyceraldehyde [cytosol]. Glyceraldehyde facilitated diffusion, no gene assigned.
- Glycolate [extracellular space] + H+ [extracellular space] <-> Glycolate [cytosol] + H+ [cytosol]. Glycolate transport via proton symport, reversible, no gene assigned.
- Guanine [extracellular space] + H+ [extracellular space] -> Guanine [cytosol] + H+ [cytosol]. Guanine reversible transport via proton symport, encoded by ALLST_RS0108850 [WP_019893827_1].
- H2O [extracellular space] <-> H2O [cytosol]. H2O transport via diffusion, spontaneous (no gene).
- Hydrogen sulfide [extracellular space] <-> Hydrogen sulfide [cytosol]. H2St, spontaneous (no gene).
- H+ [extracellular space] + Hypoxanthine [extracellular space] -> H+ [cytosol] + Hypoxanthine [cytosol]. Hypoxanthine reversible transport via proton symport, encoded by ALLST_RS0108850 [WP_019893827_1].
- H+ [extracellular space] + Potassium [extracellular space] -> H+ [cytosol] + Potassium [cytosol]. Potassium reversible transport  via proton symport, encoded by ALLST_RS0106520 [WP_019893325_1] or (ALLST_RS0106520 [WP_019893325_1] and ALLST_RS0106525 [WP_019893327_1]).
- H+ [extracellular space] + Lactose [extracellular space] <-> H+ [cytosol] + Lactose [cytosol]. Lactose transport via proton symport, no gene assigned.
- Sodium [cytosol] + H+ [extracellular space] -> H+ [cytosol] + Sodium [extracellular space]. Sodium proton antiporter  HNA is 11, encoded by ALLST_RS0101170 [WP_019892148_1].
- Nicotinamide [extracellular space] -> Nicotinamide [cytosol]. Nicotinamide acid uptake, no gene assigned.
- Ammonium [extracellular space] <-> Ammonium [cytosol]. Ammonia reversible transport, spontaneous (no gene).
- H2O [cytosol] + NMN [extracellular space] -> H+ [cytosol] + Nicotinamide [cytosol] + Alpha-D-Ribose 5-phosphate [cytosol]. NMN transport via NMN glycohydrolase (EC 3.2.2.14), no gene assigned.
- O2 [extracellular space] <-> O2 [cytosol]. O2 transport  diffusion, spontaneous (no gene).
- H+ [extracellular space] + (R)-Pantothenate [extracellular space] <-> H+ [cytosol] + (R)-Pantothenate [cytosol]. Pantothenate reversible transport via proton symport, no gene assigned.
- Ornithine [cytosol] + Putrescine [extracellular space] <-> Putrescine [cytosol] + Ornithine [extracellular space]. Putrescine/ornithine antiporter, no gene assigned.
- H+ [extracellular space] + Thiamin [extracellular space] -> H+ [cytosol] + Thiamin [cytosol]. Thiamine transport in via proton symport, no gene assigned.
- Xanthine [extracellular space] <-> Xanthine [cytosol]. Xanthine reversible transport, no gene assigned.

Subsystem: Transport, extracellular